One subsystem of KBase model GCF_000982825.1, a genome-scale metabolic model of Cronobacter sakazakii: 7 reactions and 4 genes.
The model file names no subsystems; reactions are grouped by the subsystem or pathway that their identifiers have in BiGG, VMH, KEGG or MetaCyc, so a group may be only a fragment of its pathway.

1. Undecaprenyl-diphosphate phosphohydrolase, EC 3.6.1.27
   H2O + Bactoprenyl diphosphate → Phosphate + 2 H+ + Undecaprenylphosphate  (cytosol)
   Genes: CSK29544_RS08045

2. UDPMurAc(oyl-L-Ala-D-gamma-Glu-L-Lys-D-Ala-D-Ala):undecaprenyl-phosphate phospho-N-acetylmuramoyl-pentapeptide-transferase, EC 2.7.8.13
   Undecaprenylphosphate + UDPMurAc(oyl-L-Ala-D-gamma-Glu-L-Lys-D-Ala-D-Ala) ⇌ UMP + MurAc(oyl-L-Ala-D-gamma-Glu-L-Lys-D-Ala-D-Ala)-diphospho- undecaprenol  (cytosol)
   Genes: CSK29544_RS00920

3. UDP-N-acetylmuramoyl-L-alanyl-gamma-D-glutamyl-meso-2,6-diaminopimeloyl-D-alanyl-D-alanine:undecaprenyl-phosphate phospho-N-acetylmuramoyl-pentapeptide-transferase, EC 2.7.8.13
   Undecaprenylphosphate + UDP-N-acetylmuramoyl-L-alanyl-D-glutamyl-6-carboxy-L-lysyl-D-alanyl- D-alanine ⇌ UMP + Undecaprenyl-diphospho-N-acetylmuramoyl-L-alanyl-D-glutamyl-meso-2-6-diaminopimeloyl-D-alanyl-D-alanine  (cytosol)
   Genes: CSK29544_RS00920

4. UDP-N-acetyl-D-glucosamine:undecaprenyl-diphospho-N-acetylmuramoyl-L-alanyl-gamma-D-glutamyl-meso-2,6-diaminopimeloyl-D-alanyl-D-alanine 4-beta-N-acetylglucosaminlytransferase, EC 2.4.1.227
   UDP-N-acetylglucosamine + Undecaprenyl-diphospho-N-acetylmuramoyl-L-alanyl-D-glutamyl-meso-2-6-diaminopimeloyl-D-alanyl-D-alanine ⇌ UDP + Undecaprenyl-diphospho-N-acetylmuramoyl--N-acetylglucosamine-L-ala-D-glu-meso-2-6-diaminopimeloyl-D-ala-D-ala  (cytosol)
   Genes: CSK29544_RS00905

5. Undecaprenyl-diphospho-N-acetylmuramoyl-(N-acetylglucosamine)-, EC 6.3.1.2
   ATP + NH3 + Undecaprenyl-diphospho-N-acetylmuramoyl--N-acetylglucosamine-L-ala-D-glu-meso-2-6-diaminopimeloyl-D-ala-D-ala → ADP + Phosphate + H+ + Undecaprenyl-diphospho-N-acetylmuramoyl-(N-acetylglucosamine)-L-alanyl-D-glutaminyl-meso-2,6-diaminopimeloyl-D-alanyl-D-alanine  (cytosol)
   Genes: CSK29544_RS04865

6. UDP-N-acetyl-D-glucosamine:N-acetyl-alpha-D-muramyl(oyl-L-Ala-gamma-D-Glu-L-Lys-D-Ala-D-Ala)-diphosphoundecaprenol 4-beta-N-acetylglucosaminlytransferase, EC 2.4.1.227
   UDP-N-acetylglucosamine + MurAc(oyl-L-Ala-D-gamma-Glu-L-Lys-D-Ala-D-Ala)-diphospho- undecaprenol ⇌ UDP + Undecaprenyl-diphospho-N-acetylmuramoyl-(N-acetylglucosamine)-L-alanyl-gamma-D-glutamyl-L-lysyl-D-alanyl-D-alanine  (cytosol)
   Genes: CSK29544_RS00905

7. Undecaprenyl-diphospho-N-acetylmuramoyl-(N-acetylglucosamine)-L-alanyl-gamma-D-glutamyl-L-lysyl-D-alanyl-D-alanine:ammonia ligase (ADP-forming), EC 6.3.5.-
   ATP + NH3 + Undecaprenyl-diphospho-N-acetylmuramoyl-(N-acetylglucosamine)-L-alanyl-gamma-D-glutamyl-L-lysyl-D-alanyl-D-alanine → ADP + Phosphate + H+ + Undecaprenyl-diphospho-N-acetylmuramoyl-(N-acetylglucosamine)-L-alanyl-D-isoglutaminyl-L-lysyl-D-alanyl-D-alanine  (cytosol)
   Genes: CSK29544_RS04865

Genes: CSK29544_RS00905, CSK29544_RS00920, CSK29544_RS04865, CSK29544_RS08045

Subsystem: Peptidoglycan biosynthesis